598550.0 (lanl/friendlyNets), a genome-scale metabolic model of Pseudomonas sp. ICMP 17674: subsystems with one or two reactions
The model file names no subsystems; reactions are grouped by the subsystem or pathway that their identifiers have in BiGG, VMH, KEGG or MetaCyc, so a group may be only a fragment of its pathway.

Biosynthesis of siderophore group nonribosomal peptides
1. Isochorismate pyruvate-hydrolase, EC 3.3.2.1
   H2O + Isochorismate => Pyruvate + 2,3-Dihydroxy-2,3-dihydrobenzoate  (cytosol)
   Genes: WP_271043170.1 or WP_057440730.1

Caprolactam degradation
1. Cyclohexanone,NADPH:oxygen oxidoreductase (6-hydroxylating 1,2-lactonizing), EC 1.14.13.22
   Cyclohexanone + NADPH + O2 + H+ => 2-Oxepanone + H2O + NADP  (cytosol)
   Genes: WP_271044215.1

glycerol-3-phosphate to cytochrome bo oxidase electron transfer
1. sn-glycerol 3-phosphate:ubiquinone-8 oxidoreductase, EC 1.1.5.3, 1.1.99.5
   Glycerol-3-phosphate + Ubiquinone-8 => Glycerone-phosphate + Ubiquinol-8  (cytosol)
   Genes: WP_170059322.1 or WP_057438364.1
2. anaerobic glycerol-3-phosphate dehydrogenase, EC 1.1.5.3, 1.1.99.5
   Glycerol-3-phosphate + 2-Demethylmenaquinone 8 => Glycerone-phosphate + 2-Demethylmenaquinol 8  (cytosol)
   Genes: WP_170059322.1 or WP_057438364.1

superpathway of (Kdo)2-lipid A biosynthesis
1. D-arabinose-5-phosphate aldose-ketose-isomerase, EC 5.3.1.13
   D-Arabinose5-phosphate <=> D-Ribulose5-phosphate  (cytosol)
   Genes: WP_115128986.1

(aminomethyl)phosphonate degradation
1. diphosphate phosphohydrolase, EC 3.6.1.1
   H2O + PPi => 2 Phosphate + H+  (cytosol)
   Genes: WP_003176323.1

Lipid A-core biosynthesis (E. coli K-12)
1. heptosyltransferase I (LPS core synthesis), EC 2.4.-.-
   kdo2-lipid a + ADP-L-glycero-D-manno-heptose + 3 H+ <=> heptosyl-kdo2-lipidA + ADP  (cytosol)
   Genes: WP_115127230.1
2. heptosyltransferase II (LPS core synthesis), EC 2.-.-.-
   ADP-L-glycero-D-manno-heptose + heptosyl-kdo2-lipidA <=> ADP + heptosyl-heptosyl-kdo2-lipidA  (cytosol)
   Genes: WP_115127229.1

Ascorbate and aldarate metabolism
1. galactarate hydro-lyase (5-dehydro-4-deoxy-D-glucarate-forming), EC 4.2.1.42
   D-Mucic acid => 5-Dehydro-4-deoxy-D-glucarate + H2O  (cytosol)
   Genes: WP_169989520.1
2. 5-Dehydro-4-deoxy-D-glucarate hydro-lyase (decarboxylating), EC 4.2.1.41
   H+ + 5-Dehydro-4-deoxy-D-glucarate => H2O + CO2 + 2,5-Dioxopentanoate  (cytosol)
   Genes: WP_057438078.1

sporopollenin precursors biosynthesis
1. lauroyl-CoA hydrolase, EC 3.1.2.2
   Lauroyl-CoA + H2O => CoA + H+ + ddca  (cytosol)
   Genes: WP_057441166.1

Cyanoamino acid metabolism
1. (5-Glutamyl)-peptide:amino-acid 5-glutamyltransferase, EC 2.3.2.2
   L-3-Cyanoalanine + L-Glutamate <=> gamma-Glutamyl-beta-cyanoalanine + H2O  (cytosol)
   Genes: WP_120731604.1 or WP_057959811.1

L-lysine biosynthesis I
1. L-Aspartate-4-semialdehyde hydro-lyase (adding pyruvate and cyclizing), EC 4.2.1.52
   L-Aspartate4-semialdehyde + Pyruvate => Dihydrodipicolinate + 2 H2O + H+  (cytosol)
   Genes: WP_057444335.1

glycerol degradation I
1. glycerol transport in/out via diffusion reversible
   Glycerol [cytosol] <=> Glycerol [extracellular space]
   Genes: WP_169989555.1

catechol degradation to beta-ketoadipate
1. 2,5-Dihydro-5-oxofuran-2-acetate lyase (decyclizing), EC 5.5.1.1
   Muconolactone <=> cis,cis-Muconate + H+  (cytosol)
   Genes: WP_057439315.1
2. 5-oxo-2,5-dihydrofuran-2-acetate delta3-delat2-isomerase, EC 5.3.3.4
   Muconolactone <=> 3-oxoadipate-enol-lactone  (cytosol)
   Genes: WP_029299901.1

superpathway of phospholipid biosynthesis I (bacteria)
1. acyl-CoA:sn-glycerol-3-phosphate 1-O-acyltransferase, EC 2.3.1.15
   Glycerol-3-phosphate + strcoa => CoA + 1-octadecanoyl-sn-glycerol 3-phosphate  (cytosol)
   Genes: WP_271043830.1

Carbon fixation in photosynthetic organisms
1. Sedoheptulose 1,7-bisphosphate D-glyceraldehyde-3-phosphate-lyase, EC 4.1.2.-, 4.1.2.13
   Sedoheptulose 1,7-bisphosphate <=> Glycerone-phosphate + D-Erythrose4-phosphate  (cytosol)
   Genes: WP_029297347.1
2. D-Fructose 6-phosphate:D-glyceraldehyde-3-phosphate glycolaldehyde transferase, EC 2.2.1.1
   D-fructose-6-phosphate + Glyceraldehyde3-phosphate <=> D-Xylulose5-phosphate + D-Erythrose4-phosphate  (cytosol)
   Genes: WP_057440233.1

Lipoic acid metabolism
1. ATP:lipoate adenylyltransferase, EC 2.7.7.63
   Lipoate + ATP => Lipoyl-AMP + PPi  (cytosol)
   Genes: WP_115129118.1
2. ATP:lipoate adenylyltransferase, EC 2.7.7.63
   (R)-Lipoic acid + ATP => PPi + Lipoyl-AMP  (cytosol)
   Genes: WP_115129118.1

superoxide radicals degradation
1. Superoxide:superoxide oxidoreductase, EC 1.15.1.1
   O2 + H2O2 => 2 O2- + 2 H+  (cytosol)
   Genes: WP_057958460.1 or WP_003212997.1

choline-O-sulfate degradation
1. Choline sulfate sulfohydrolase, EC 3.1.6.6
   Choline sulfate + H2O => Sulfate + H+ + Choline  (cytosol)
   Genes: WP_115127082.1

TCA cycle VII (acetate-producers)
1. FAD-dependent malate dehydrogenase, EC 1.1.5.4, 1.1.99.16
   L-Malate + Ubiquinone-8 => Oxaloacetate + Ubiquinol-8  (cytosol)
   Genes: WP_271043772.1 or WP_057958467.1

Butirosin and neomycin biosynthesis
1. FMNH2:NADP+ oxidoreductase, EC 1.5.1.-, 1.5.1.29, 1.5.1.38
   NADPH + FMN + 2 H+ => NADP + FMNH2  (cytosol)
   Genes: WP_057440432.1

Aminoacyl-tRNA biosynthesis
1. L-Proline:tRNA(Pro) ligase (AMP-forming), EC 6.1.1.15
   tRNA(Pro) + ATP + L-Proline => L-Prolyl-tRNA(Pro) + PPi + AMP + 2 H+  (cytosol)
   Genes: WP_057439372.1

Chloroalkane and chloroalkene degradation
1. Formaldehyde:NAD+ oxidoreductase, EC 1.2.1.46
   H2O + NAD + Formaldehyde <=> NADH + Formate + 2 H+  (cytosol)
   Genes: WP_032858631.1

Taurine and hypotaurine metabolism
1. acetyl-CoA:phosphate acetyltransferase, EC 2.3.1.8
   Phosphate + Acetyl-CoA <=> Acetylphosphate + CoA  (cytosol)
   Genes: WP_057958317.1
2. Taurine, 2-oxoglutarate:O2 oxidoreductase (sulfite-forming), EC 1.14.11.17
   O2 + 2-Oxoglutarate + Taurine => CO2 + Succinate + Sulfite + Aminoacetaldehyde  (cytosol)
   Genes: WP_198830474.1

rubber biosynthesis
1. Farnesyl diphosphate:Isopentenyl diphosphate farnesyl cistransferase, EC 2.5.1.-
   Isopentenyldiphosphate + Farnesyldiphosphate => trans,trans,cis-Geranylgeranyl diphosphate + PPi + H+  (cytosol)
   Genes: WP_057439905.1

glycerol degradation V
1. Phosphoenolpyruvate:glycerone phosphotransferase, EC 2.7.1.121
   Glycerone + Phosphoenolpyruvate <=> Pyruvate + Glycerone-phosphate  (cytosol)
   Genes: WP_169959779.1 or WP_271044292.1 or WP_271044267.1 or WP_271044108.1 or WP_271043845.1 or WP_271044064.1

formaldehyde oxidation II (glutathione-dependent)
1. S-(hydroxymethyl)glutathione:NADP+ oxidoreductase, EC 1.1.1.284
   NADP + S-(Hydroxymethyl)glutathione <=> NADPH + H+ + S-Formylglutathione  (cytosol)
   Genes: WP_057439887.1

heterolactic fermentation
1. rxn11040, EC 1.1.1.343, 1.1.1.44
   NAD + 6-Phospho-D-gluconate => NADH + CO2 + D-Ribulose5-phosphate  (cytosol)
   Genes: WP_258571566.1

ATP biosynthesis
1. F(1)-ATPase, EC 3.6.3.14, 7.1.2.2
   ADP [cytosol] + Phosphate [cytosol] + 4 H+ [extracellular space] <=> H2O [cytosol] + ATP [cytosol] + 3 H+ [cytosol]
   Genes: WP_008439543.1 or WP_002555987.1 or WP_049710820.1 or (WP_057439298.1 and WP_015886645.1 and WP_010565865.1 and WP_057439299.1 and WP_057439300.1 and WP_029290137.1)
2. coupling factors (F0, F1 and CF1), EC 3.6.3.14, 7.1.2.2
   ADP [cytosol] + Phosphate [cytosol] + 4 H+ [extracellular space] => H2O [cytosol] + ATP [cytosol] + 3 H+ [cytosol]

Geraniol degradation
1. 3-hydroxy-3-(4-methylpent-3-en-1-yl)glutaryl-CoA acetate-lyase (7-methyl-3-oxooct-6-enoyl-CoA-forming), EC 4.1.3.26, 4.1.3.4
   3-Hydroxy-3-(4-methylpent-3-en-1-yl)glutaryl-CoA <=> 7-Methyl-3-oxo-6-octenoyl-CoA + Acetate  (cytosol)
   Genes: WP_220172368.1

Butanoate metabolism
1. (R)-Malate:NAD+ oxidoreductase (decarboxylating), EC 1.1.1.83
   D-Malate + NAD => NADH + CO2 + Pyruvate  (cytosol)
   Genes: WP_120732453.1
2. Acetoacetate:CoA ligase (AMP-forming), EC 6.2.1.16
   ATP + CoA + Acetoacetate => PPi + AMP + H+ + Acetoacetyl-CoA  (cytosol)
   Genes: ((WP_271043747.1 or WP_271043797.1 or WP_057959309.1 or WP_200661182.1 or WP_271044030.1 or WP_057439947.1 or WP_271044137.1) and WP_128593485.1) or WP_271043219.1

D-Alanine metabolism
1. alanine racemase, EC 5.1.1.1
   L-Alanine <=> D-Alanine  (cytosol)
   Genes: WP_170045622.1 or WP_057960991.1
2. D-AlanineD-Alanine ligase (ADP-forming), EC 6.3.2.4
   ATP + 2 D-Alanine => ADP + Phosphate + H+ + Ala-Ala  (cytosol)
   Genes: WP_198818046.1 or WP_057438183.1

L-carnitine degradation II
1. Carnitine:NAD+ 3-oxidoreductase, EC 1.1.1.108
   NAD + Carnitine <=> 3-Dehydrocarnitine + NADH + H+  (cytosol)
   Genes: WP_057440255.1

superpathway of methylglyoxal degradation
1. D-lactate dehydrogenase, EC 1.1.-.-, 1.1.2.4, 1.1.5.-
   D-Lactate + Ubiquinone-8 => Pyruvate + Ubiquinol-8  (cytosol)
   Genes: WP_115128759.1

aerobic respiration I (cytochrome c)
1. dihydronicotinamide adenine dinucleotide-coenzyme Q reductase, EC 1.6.5.2, 1.6.5.3, 1.6.5.9
   NADH + H+ + Ubiquinone-8 => NAD + Ubiquinol-8  (cytosol)
   Genes: WP_271043570.1 or WP_047300481.1 or WP_057441073.1 or WP_057439281.1 or WP_057438444.1 or WP_120732308.1
2. fumarate reductase complex (i.e. FRD, involved in anaerobic respiration, repressed in aerobic respiration), EC 1.3.5.1, 1.3.99.1
   Succinate + Ubiquinone-8 <=> Fumarate + Ubiquinol-8  (cytosol)
   Genes: WP_057438860.1 or WP_029292672.1 or (WP_029292670.1 and WP_003172804.1)

acetoin degradation
1. acetyl-CoA:acetoin O-acetyltransferase, EC 2.3.1.190
   ACTN + NAD + CoA <=> NADH + Acetyl-CoA + H+ + Acetaldehyde  (cytosol)
   Genes: WP_057438491.1 or WP_057445001.1

Biosynthesis of unsaturated fatty acids
1. Stearoyl-CoA hydrolase, EC 3.1.2.2
   H2O + strcoa => CoA + H+ + ocdca  (cytosol)
   Genes: WP_057441166.1

enterobacterial common antigen biosynthesis
1. UDP-N-acetyl-D-glucosamine:undecaprenyl-phosphate N-acetyl-D-glucosamine phosphotransferase, EC 2.7.8.33
   UDP-N-acetylglucosamine + Undecaprenylphosphate <=> Undecaprenyl diphospho N-acetyl-glucosamine + UMP  (cytosol)
   Genes: WP_271044149.1

Selenocompound metabolism
1. ATP:selenide, water phosphotransferase, EC 2.7.9.3
   Selenide + H2O + ATP => Selenophosphate + Phosphate + AMP + 2 H+  (cytosol)
   Genes: WP_169989865.1 or WP_057959109.1

long-chain fatty acid activation
1. acyl-coenzyme A ligase, EC 6.2.1.3
   ATP + CoA + ocdca => PPi + AMP + H+ + strcoa  (cytosol)
   Genes: WP_271043747.1 or WP_271043797.1 or WP_057959309.1 or WP_200661182.1 or WP_271044030.1 or WP_057439947.1 or WP_271044137.1
2. acyl-coenzyme A ligase, EC 6.2.1.3
   ATP + CoA + Myristic acid => PPi + AMP + H+ + Myristoyl-CoA  (cytosol)
   Genes: WP_271043747.1 or WP_271043797.1 or WP_057959309.1 or WP_200661182.1 or WP_271044030.1 or WP_057439947.1 or WP_271044137.1

Carbon fixation pathways in prokaryotes
1. Succinate:(acceptor) oxidoreductase, EC 1.3.99.1
   Fumarate + FADH2 => FAD + Succinate + H+  (cytosol)
   Genes: WP_003172804.1 or WP_029292670.1

ketogluconate metabolism
1. 5-dehydro-D-gluconate:NADP+ 2-oxidoreductase, EC 1.1.1.-, 1.1.1.215
   2,5-diketo-D-gluconate + NADPH + H+ <=> 5-Dehydrogluconate + NADP  (cytosol)
   Genes: WP_252117419.1

Styrene degradation
1. AMID5, EC 3.5.1.4
   Acrylamide + H2O => Acrylate + NH3  (cytosol)
   Genes: WP_057440304.1 or WP_271044221.1 or WP_057438035.1

superpathway of histidine, purine, and pyrimidine biosynthesis
1. (S)-dihydroorotate:quinone oxidoreductase, EC 1.3.3.1, 1.3.5.2
   S-Dihydroorotate + Ubiquinone-8 => Orotate + Ubiquinol-8  (cytosol)
   Genes: WP_057960337.1

9-decynoate biosynthesis
1. acyl-[acyl-carrier-protein] synthetase  (n-C10:0), EC 6.2.1.20
   Decanoate + ATP + ACP => PPi + AMP + H+ + Decanoyl-ACP  (cytosol)
   Genes: WP_032862153.1 or WP_057439601.1 or WP_032862152.1 or WP_057438899.1

superpathway of purine nucleotides de novo biosynthesis II
1. glycinamide ribonucleotide transformylase, EC 2.1.2.-
   ATP + Formate + GAR => ADP + Phosphate + H+ + N-Formyl-GAR  (cytosol)
   Genes: WP_271043855.1

pentose phosphate pathway (oxidative branch) I
1. D-glucose-6-phosphate:NADP+ 1-oxidoreductase, EC 1.1.1.363, 1.1.1.49
   NADP + D-glucose-6-phosphate <=> NADPH + H+ + 6-phospho-D-glucono-1-5-lactone  (cytosol)
   Genes: WP_169989676.1 or WP_057960487.1

thiamine diphosphate biosynthesis I (E. coli)
1. thiamin phosphate synthase, EC 2.5.1.3
   (2R,5Z)-4-methyl-5-[2-(phosphonatooxy)ethylidene]-2,5-dihydro-1,3-thiazole-2-carboxylate + 2 H+ + 4-Amino-2-methyl-5-diphosphomethylpyrimidine => CO2 + PPi + Thiamine phosphate  (cytosol)
   Genes: WP_057439019.1

thiazole biosynthesis II (aerobic bacteria)
1. thiazole synthase, EC 2.8.1.10
   2 H2O + H+ + (2R,5Z)-4-methyl-5-[2-(phosphonatooxy)ethylidene]-2,5-dihydro-1,3-thiazole-2-carboxylate + C-terminal Gly-Gly residue => C-terminal Gly-NH-CH(2)-C(O)SH residue + 1-deoxy-D-xylulose5-phosphate + Iminoglycine  (cytosol)
   Genes: WP_017845016.1

bis(guanylyl molybdenum cofactor) biosynthesis
1. rxn41683_c0
   H+ + Molybdopterin + Mo-molybdopterin <=> H2O + bis(molybdenum cofactor)  (cytosol)
   Genes: WP_057439159.1
2. rxn44539_c0, EC 2.7.7.77
   bis(molybdenum cofactor) + 2 GTP <=> bis(guanylyl molybdopterin) cofactor + 2 PPi  (cytosol)
   Genes: WP_057439159.1

cytidylyl molybdenum cofactor biosynthesis
1. molybdenum cofactor cytidylyltransferase, EC 2.7.7.76
   CTP + Mo-molybdopterin <=> MCD + PPi  (cytosol)
   Genes: WP_271043602.1 or WP_038443632.1

prenylated FMNH2 biosynthesis
1. rxn46694_c0, EC 2.5.1.129
   DMAP + FMNH2 <=> 3,3,4,5-tetramethyl-7-[(2S,3S,4R)-2,3,4-trihydroxy-5-(phosphonatooxy)pentyl]-2,3-dihydro-1H,7H-naphtho[1,8-fg]pteridine-9,11(8H,10H)-dione + Phosphate  (cytosol)
   Genes: WP_038443595.1

biotin biosynthesis II
1. L-lysine:8-amino-7-oxononanoate aminotransferase, EC 2.6.1.105
   L-Lysine + 8-Amino-7-oxononanoate <=> Allysine + 7-8-Diaminononanoate  (cytosol)
   Genes: WP_120734277.1

guanylyl molybdenum cofactor biosynthesis
1. MobA, EC 2.7.7.77
   GTP + Mo-molybdopterin <=> MGD + PPi  (cytosol)
   Genes: WP_057439159.1

pyruvate fermentation to acetate and lactate I
1. pyruvate:NAD+ 2-oxidoreductase (CoA-acetylating), EC 1.2.1.-, 1.2.1.M10, 1.2.4.1
   NAD + CoA + Pyruvate => NADH + CO2 + Acetyl-CoA  (cytosol)
   Genes: WP_200656259.1 or WP_115128507.1 or WP_271043695.1 or WP_271043852.1 or WP_057958114.1

S-methyl-5'-thioadenosine degradation III
1. S-methyl-5'-thioadenosine amidohydrolase, EC 3.5.4.31
   H2O + H+ + 5-Methylthioadenosine => 5'-Deoxy-5'-methylthioinosine + NH3  (cytosol)
   Genes: WP_271044042.1

arsenic detoxification (yeast)
1. arsenite:proton antiport
   H+ [extracellular space] + Arsenite [cytosol] <=> Arsenite [extracellular space] + H+ [cytosol]
   Genes: WP_131672255.1 or WP_057440035.1

methylerythritol phosphate pathway I
1. rxn43581_c0, EC 1.17.7.3
   Oxidized-flavodoxins + H2O + 1-Hydroxy-2-methyl-2-butenyl 4-diphosphate <=> Reduced-flavodoxins + 2 H+ + 2-C-methyl-D-erythritol2-4-cyclodiphosphate  (cytosol)
   Genes: WP_057437947.1

lipoate biosynthesis and incorporation III (Bacillus)
1. octanoyl:GcvH transferase, EC 2.3.1.181
   Gcv-H + Octanoyl-ACP <=> N(6)-octanoyl-L-lysine residue + H+ + ACP  (cytosol)
   Genes: WP_057960700.1

pyoverdine I biosynthesis
1. rxn42682_c0, EC 1.14.13.195
   NADPH + O2 + Ornithine <=> (2S)-2-azaniumyl-5-(hydroxyamino)pentanoate + H2O + NADP  (cytosol)
   Genes: WP_057439138.1 or WP_057439138.1

glycogen degradation I
1. maltodextrin phosphorylase, EC 2.4.1.1
   Phosphate + Maltotetraose => Glucose-1-phosphate + Amylotriose  (cytosol)
   Genes: WP_271043786.1

L-lysine degradation VII
1. RXN-8243
   H2O2 + 2-Oxo-6-aminocaproate => H2O + CO2 + 5-Aminopentanoate  (cytosol)

pyridoxal 5'-phosphate biosynthesis II
1. pyridoxal 5'-phosphate synthase (glutamine hydrolyzing), EC 4.3.3.6
   L-Glutamine + ribose-5-phosphate + Glyceraldehyde3-phosphate => 3 H2O + Phosphate + Pyridoxal phosphate + L-Glutamate + H+  (cytosol)

fatty acid biosynthesis (plant mitochondria)
1. RXN-12360, EC 6.2.1.-
   ATP + Malonate + ACP => PPi + AMP + Malonyl-acyl-carrierprotein-  (cytosol)

L-histidine degradation V
1. rxn45106_c0, EC 2.6.1.58
   Pyruvate + L-Histidine => L-Alanine  (cytosol)

superpathway of pentose and pentitol degradation
1. rxn41185_c0, EC 1.2.99.-
   Glycolaldehyde + an oxidized electron carrier => H+ + Glycolate + A(H2)  (cytosol)